De Novo Triacylglycerol Biosynthesis TG(22:0/i-20:0/i-22:0) (SMP0102746, PW103786)

Organism: Mus musculus
Category: Metabolic

Description
A triglyceride (TG, triacylglycerol, TAG, or triacylglyceride) is an ester derived from glycerol and three fatty acids. Triglycerides are the main constituents of body fat in humans and other animals, as well as vegetable fat. They are also present in the blood to enable the bidirectional transference of adipose fat and blood glucose from the liver, and are a major component of human skin oils (Wikipedia). De novo biosynthesis of triglycerides is also known as the phosphatidic acid pathway, and it is mainly associated with the liver and adipose tissue. All membrane-localized enzymes are coloured dark green in the image. First, dihydroxyacetone phosphate (or glycerone phosphate) from glycolysis is used by the cytosolic enzyme glycerol-3-phosphate dehydrogenase [NAD(+)] to synthesize sn-glycerol 3-phosphate. Second, the mitochondrial outer membrane enzyme glycerol-3-phosphate acyltransferase esterifies an acyl-group to the sn-1 position of sn-glycerol 3-phosphate to form 1-acyl-sn-glycerol 3-phosphate (lysophosphatidic acid or LPA). The next three steps are localized to the endoplasmic reticulum membrane. The enzyme 1-acyl-sn-glycerol-3-phosphate acyltransferase converts LPA into phosphatidic acid (1,2-diacyl-sn-glycerol 3-phosphate) by esterifying an acyl-group to the sn-2 position of the glycerol backbone. Next, magnesium-dependent phosphatidate phosphatase catalyzes the conversion of phosphatidic acid into diacylglycerol. Last, the enzyme diacylglycerol O-acyltransferase synthesizes triacylglycerol from diacylglycerol and a fatty acyl-CoA.

Reactions and transport
1. NADH + Dihydroxyacetone phosphate + Hydrogen Ion => NAD + Glycerol 3-phosphate; catalyst: Glycerol-3-phosphate dehydrogenase [NAD(+)], cytoplasmic (Gpd1)
2. Docosanoyl-CoA + Glycerol 3-phosphate => Coenzyme A + LPA(22:0/0:0); catalyst: Glycerol-3-phosphate acyltransferase 1, mitochondrial (Gpam)
3. Transport: LPA(22:0/0:0) [Mitochondrial Outer Membrane] => LPA(22:0/0:0) [Endoplasmic Reticulum Membrane]
4. Isoeicosanoyl-CoA + LPA(22:0/0:0) => Coenzyme A + PA(22:0/i-20:0); catalyst: 1-acyl-sn-glycerol-3-phosphate acyltransferase beta (Agpat2)
5. Water + PA(22:0/i-20:0) => DG(22:0/i-20:0/0:0) + Phosphate; catalyst: Phosphatidate phosphatase LPIN1 (Lpin1)
6. DG(22:0/i-20:0/0:0) + Isodocosanoyl-CoA => Coenzyme A + TG(22:0/i-20:0/i-22:0); catalyst: Diacylglycerol O-acyltransferase 1 (Dgat1)

Linked pathways
Glycolysis via Dihydroxyacetone phosphate

Proteins
Diacylglycerol O-acyltransferase 1 (Dgat1, Q9Z2A7); Glycerol-3-phosphate acyltransferase 1, mitochondrial (Gpam, Q61586); Phosphatidate phosphatase LPIN1 (Lpin1, Q91ZP3); 1-acyl-sn-glycerol-3-phosphate acyltransferase beta (Agpat2, Q8K3K7); Glycerol-3-phosphate dehydrogenase [NAD(+)], cytoplasmic (Gpd1, P13707)

Metabolites
Coenzyme A; DG(22:0/i-20:0/0:0); Dihydroxyacetone phosphate; Docosanoyl-CoA; Glycerol 3-phosphate; Hydrogen Ion; Isodocosanoyl-CoA; Isoeicosanoyl-CoA; LPA(22:0/0:0); NAD; NADH; PA(22:0/i-20:0); Phosphate; TG(22:0/i-20:0/i-22:0); Water